Cardiolipin Biosynthesis CL(20:3(11Z,14Z,17Z)/18:0/22:5(7Z,10Z,13Z,16Z,19Z)/22:5(4Z,7Z,10Z,13Z,16Z)) (SMP0238519)

Organism: Homo sapiens
Category: Metabolite Pathway / Metabolic

Reactions among these elements:
1. Dihydroxyacetone phosphate + NADH => Glycerol 3-phosphate + NAD; catalyst: Glycerol-3-phosphate dehydrogenase [NAD(+)], cytoplasmic (GPD1)

Proteins:
Glycerol-3-phosphate dehydrogenase [NAD(+)], cytoplasmic (GPD1, P21695); 1-Acyl-sn-glycerol-3-phosphate acyltransferase epsilon (AGPAT5, Q9NUQ2); Phosphatidate cytidylyltransferase 2 (CDS2, O95674); CDP-diacylglycerol--glycerol-3-phosphate 3-phosphatidyltransferase, mitochondrial (PGS1, Q32NB8); Phosphatidylglycerophosphatase and protein-tyrosine phosphatase 1 (PTPMT1, Q8WUK0); Cardiolipin synthase (CRLS1, Q9UJA2); Glycerol-3-phosphate acyltransferase

Genes in the diagram:
GPAM

Metabolites:
CDP-DG(22:5(7Z,10Z,13Z,16Z,19Z)/22:5(4Z,7Z,10Z,13Z,16Z)); Coenzyme A; Cytidine monophosphate; Cytidine triphosphate; Dihydroxyacetone phosphate; Eicosatrienoyl-CoA; Glycerol 3-phosphate; Hydrogen Ion; NAD; NADH; PG(16:0/16:0); Phosphate; Pyrophosphate; Stearoyl-CoA; Water

Summary:
Cardiolipin (CL) is an important component of the inner mitochondrial membrane where it constitutes about 20% of the total lipid composition. It is essential for the optimal function of numerous enzymes that are involved in mitochondrial energy metabolism (Wikipedia). Cardiolipin biosynthesis occurs mainly in the mitochondria, but there also exists an alternative synthesis route for CDP-diacylglycerol that takes place in the endoplasmic reticulum. This second route may supplement this pathway. All membrane-localized enzymes are coloured dark green in the image. First, dihydroxyacetone phosphate (or glycerone phosphate) from glycolysis is used by the cytosolic enzyme glycerol-3-phosphate dehydrogenase [NAD(+)] to synthesize sn-glycerol 3-phosphate. Second, the mitochondrial outer membrane enzyme glycerol-3-phosphate acyltransferase esterifies an acyl-group to the sn-1 position of sn-glycerol 3-phosphate to form 1-acyl-sn-glycerol 3-phosphate (lysophosphatidic acid or LPA). Third, the enzyme 1-acyl-sn-glycerol-3-phosphate acyltransferase converts LPA into phosphatidic acid (PA or 1,2-diacyl-sn-glycerol 3-phosphate) by esterifying an acyl-group to the sn-2 position of the glycerol backbone. PA is then transferred to the inner mitochondrial membrane to continue cardiolipin synthesis. Fourth, magnesium-dependent phosphatidate cytidylyltransferase catalyzes the conversion of PA into CDP-diacylglycerol. Fifth, CDP-diacylglycerol--glycerol-3-phosphate 3-phosphatidyltransferase synthesizes phosphatidylglycerophosphate (PGP). Sixth, phosphatidylglycerophosphatase and protein-tyrosine phosphatase dephosphorylates PGP to form phosphatidylglycerol (PG). Last, cardiolipin synthase catalyzes the synthesis of cardiolipin by transferring a phosphatidyl group from a second CDP-diacylglycerol to PG. It requires a divalent metal cation cofactor.

References:
PMID 16678169, PMID 21173190, PMID 22409430, PMID 18238778, PMID 16460752, PMID 24549054, PMID 7772607, PMID 14702039, PMID 17974005